Fatty acid biosynthesis in Lactiplantibacillus plantarum
Subsystem of Lactobacillus plantarum strain Lp1610 (Tjmoutinho/Lactobacillus), a genome-scale metabolic model of Lactiplantibacillus plantarum. It holds 18 reactions and 5 genes.
The model file names no subsystems; reactions are grouped by the subsystem or pathway that their identifiers have in BiGG, VMH, KEGG or MetaCyc, so a group may be only a fragment of its pathway.

1. Dodecanoyl-[acyl-carrier protein]:malonyl-CoA C-acyltransferase(decarboxylating, oxoacyl- and enoyl-reducing), EC 1.3.1.9, 2.3.1.86
   NADH + 2 H+ + (2E)-Dodecenoyl-[acp] => NAD + Dodecanoyl-ACP  (cytosol)
   Genes: 1590_._180_._peg_._206

2. dodecanoyl-[acyl-carrier-protein]:malonyl-[acyl-carrier-protein] C-acyltransferase (decarboxylating), EC 2.3.1.179, 2.3.1.180, 2.3.1.41
   Dodecanoyl-ACP + Malonyl-acyl-carrierprotein- => CO2 + 3-oxotetradecanoyl-acp + ACP  (cytosol)
   Genes: (1590_._180_._peg_._196 or 1590_._180_._peg_._2867) and 1590_._180_._peg_._200

3. [Acyl-carrier-protein] acetyltransferase
   CoA + H+ + hexadecanoyl-acp <=> Palmitoyl-CoA + ACP  (cytosol)
   Genes: 1590_._180_._peg_._198

4. Malonyl-CoA:[acyl-carrier-protein] S-malonyltransferase, EC 2.3.1.39, 2.3.1.85, 2.3.1.86
   H+ + Malonyl-CoA + ACP <=> CoA + Malonyl-acyl-carrierprotein-  (cytosol)
   Genes: 1590_._180_._peg_._198

5. butyryl-[acyl-carrier protein]:malonyl-[acyl-carrier-protein] C-acyltransferase (decarboxylating), EC 2.3.1.179, 2.3.1.180, 2.3.1.41
   Butyryl-ACP + Malonyl-acyl-carrierprotein- => CO2 + 3-Oxohexanoyl-[acp] + ACP  (cytosol)
   Genes: (1590_._180_._peg_._196 or 1590_._180_._peg_._2867) and 1590_._180_._peg_._200

6. acetyl-CoA:[acyl-carrier-protein] S-acetyltransferase, EC 2.3.1.179, 2.3.1.180, 2.3.1.38
   Acetyl-CoA + ACP <=> CoA + Acetyl-ACP  (cytosol)
   Genes: (1590_._180_._peg_._196 or 1590_._180_._peg_._2867) and 1590_._180_._peg_._200

7. Acyl-[acyl-carrier-protein]:malonyl-[acyl-carrier-protein] C-acyltransferase (decarboxylating), EC 2.3.1.179, 2.3.1.180, 2.3.1.41
   Malonyl-acyl-carrierprotein- + Acetyl-ACP => CO2 + Acetoacetyl-ACP + ACP  (cytosol)
   Genes: (1590_._180_._peg_._196 or 1590_._180_._peg_._2867) and 1590_._180_._peg_._200

8. hexanoyl-[acyl-carrier protein]:malonyl-[acyl-carrier-protein] C-acyltransferase (decarboxylating), EC 2.3.1.179, 2.3.1.180, 2.3.1.41
   H+ + Hexanoyl-ACP + Malonyl-acyl-carrierprotein- => CO2 + 3-oxooctanoyl-acp + ACP  (cytosol)
   Genes: (1590_._180_._peg_._196 or 1590_._180_._peg_._2867) and 1590_._180_._peg_._200

9. Decanoyl-[acyl-carrier protein]:malonyl-[acyl-carrier-protein] C-acyltransferase (decarboxylating), EC 2.3.1.179, 2.3.1.180, 2.3.1.41
   Decanoyl-ACP + Malonyl-acyl-carrierprotein- => CO2 + 3-oxododecanoyl-acp + ACP  (cytosol)
   Genes: (1590_._180_._peg_._196 or 1590_._180_._peg_._2867) and 1590_._180_._peg_._200

10. Tetradecanoyl-[acyl-carrier protein]:malonyl-[acyl-carrier-protein] C-acyltransferase (decarboxylating), EC 2.3.1.179, 2.3.1.180, 2.3.1.41
   Myristoyl-ACP + Malonyl-acyl-carrierprotein- => CO2 + 3-oxohexadecanoyl-acp + ACP  (cytosol)
   Genes: (1590_._180_._peg_._196 or 1590_._180_._peg_._2867) and 1590_._180_._peg_._200

11. Octanoyl-[acyl-carrier protein]:malonyl-[acyl-carrier-protein] C-acyltransferase (decarboxylating), EC 2.3.1.179, 2.3.1.180, 2.3.1.41
   Octanoyl-ACP + Malonyl-acyl-carrierprotein- => CO2 + 3-oxodecanoyl-acp + ACP  (cytosol)
   Genes: (1590_._180_._peg_._196 or 1590_._180_._peg_._2867) and 1590_._180_._peg_._200

12. Decanoyl-[acyl-carrier protein]:malonyl-CoA C-acyltransferase(decarboxylating, oxoacyl- and enoyl-reducing), EC 1.3.1.9, 2.3.1.86
   NADH + 2 H+ + (2E)-Decenoyl-[acp] => NAD + Decanoyl-ACP  (cytosol)
   Genes: 1590_._180_._peg_._206

13. Butyryl-[acyl-carrier protein]:malonyl-CoA C-acyltransferase(decarboxylating, oxoacyl- and enoyl-reducing), EC 1.3.1.9, 2.3.1.86
   NADH + 2 H+ + But-2-enoyl-[acyl-carrier protein] => NAD + Butyryl-ACP  (cytosol)
   Genes: 1590_._180_._peg_._206

14. rxn07579, EC 1.3.1.-, 1.3.1.9
   NADH + H+ + (2E)-Octadecenoyl-[acp] <=> NAD + Stearoyl-[acyl-carrier protein]  (cytosol)
   Genes: 1590_._180_._peg_._206

15. Octanoyl-[acyl-carrier protein]:malonyl-CoA C-acyltransferase(decarboxylating, oxoacyl- and enoyl-reducing), EC 1.3.1.9, 2.3.1.86
   NADH + H+ + (2E)-Octenoyl-[acp] => NAD + Octanoyl-ACP  (cytosol)
   Genes: 1590_._180_._peg_._206

16. Hexadecanoyl-[acyl-carrier protein]:malonyl-CoA C-acyltransferase(decarboxylating, oxoacyl- and enoyl-reducing), EC 1.3.1.9, 2.3.1.86
   NADH + H+ + (2E)-Hexadecenoyl-[acp] => NAD + hexadecanoyl-acp  (cytosol)
   Genes: 1590_._180_._peg_._206

17. Tetradecanoyl-[acyl-carrier protein]:malonyl-CoA C-acyltransferase(decarboxylating, oxoacyl- and enoyl-reducing), EC 1.3.1.9, 2.3.1.86
   NADH + 2 H+ + (2E)-Tetradecenoyl-[acp] => NAD + Myristoyl-ACP  (cytosol)
   Genes: 1590_._180_._peg_._206

18. Hexanoyl-[acyl-carrier protein]:malonyl-CoA C-acyltransferase(decarboxylating, oxoacyl- and enoyl-reducing), EC 1.3.1.9, 2.3.1.86
   NADH + H+ + (2E)-Hexenoyl-[acp] => NAD + Hexanoyl-ACP  (cytosol)
   Genes: 1590_._180_._peg_._206